Keratan sulfate degradation in Homo sapiens
Subsystem of blankName (saracardoso/Metabolic_Models), a genome-scale metabolic model of Homo sapiens. It holds 76 reactions and 13 genes.

1. MAR07373, EC 3.2.1.51
   H2O + keratan sulfate I → 6-deoxy-L-galactose + keratan sulfate I, degradation product 1  (extracellular)
   Genes: FUCA2 or FUCA1
   MetaNetX MNXR99685 Closed in the default model.

2. MAR07375, EC 3.2.1.51
   H2O + keratan sulfate I → 6-deoxy-L-galactose + keratan sulfate I, degradation product 1  (lysosome)
   Genes: FUCA2 or FUCA1
   MetaNetX MNXR99685

3. MAR07376, EC 3.5.1.26
   H2O + keratan sulfate I, degradation product 1 → [protein]-L-asparagine + keratan sulfate I, degradation product 2  (lysosome)
   Genes: AGA
   MetaNetX MNXR100044

4. MAR07377, EC 3.2.1.96
   H2O + keratan sulfate I, degradation product 2 → keratan sulfate I, degradation product 3 + N-acetylglucosamine  (lysosome)
   Genes: ENGASE
   MetaNetX MNXR97921

5. MAR07378, EC 3.1.6.4, 3.2.1.18, 3.2.1.23, 3.4.16.5
   H2O + keratan sulfate I, degradation product 3 → keratan sulfate I, degradation product 4 + N-acetylneuraminate  (lysosome)
   Genes: CTSA and GALNS and GLB1 and NEU1
   MetaNetX MNXR104386

6. MAR07379, EC 3.1.6.4, 3.2.1.18, 3.2.1.23, 3.4.16.5
   H2O + keratan sulfate I, degradation product 4 → H+ + keratan sulfate I, degradation product 5 + sulfate  (lysosome)
   Genes: CTSA and GALNS and GLB1 and NEU1
   MetaNetX MNXR104209

7. MAR07380, EC 3.1.6.4, 3.2.1.18, 3.2.1.23, 3.4.16.5
   2 H2O + keratan sulfate I, degradation product 5 → 2 galactose + keratan sulfate I, degradation product 6  (lysosome)
   Genes: CTSA and GALNS and GLB1 and NEU1
   MetaNetX MNXR99946

8. MAR07381, EC 3.1.6.14
   H2O + keratan sulfate I, degradation product 6 → H+ + keratan sulfate I, degradation product 7 + sulfate  (lysosome)
   Genes: GNS
   MetaNetX MNXR104210 Closed in the default model.

9. MAR07383, EC 3.2.1.52
   2 H2O + keratan sulfate I, degradation product 7 → keratan sulfate I, degradation product 8 + 2 N-acetylglucosamine  (lysosome)
   Genes: HEXB or HEXD or HEXA
   MetaNetX MNXR101809 Closed in the default model.

10. MAR07384, EC 3.1.6.4, 3.2.1.18, 3.2.1.23, 3.4.16.5
   H2O + keratan sulfate I, degradation product 8 → galactose + keratan sulfate I, degradation product 9  (lysosome)
   Genes: CTSA and GALNS and GLB1 and NEU1
   MetaNetX MNXR99947

11. MAR07385, EC 3.1.6.14
   H2O + keratan sulfate I, degradation product 9 → H+ + keratan sulfate I, degradation product 10 + sulfate  (lysosome)
   Genes: GNS
   MetaNetX MNXR104211 Closed in the default model.

12. MAR07386, EC 3.2.1.52
   H2O + keratan sulfate I, degradation product 10 → keratan sulfate I, degradation product 11 + N-acetylglucosamine  (lysosome)
   Genes: HEXB or HEXD or HEXA
   MetaNetX MNXR101810 Closed in the default model.

13. MAR07388, EC 3.1.6.4, 3.2.1.18, 3.2.1.23, 3.4.16.5
   H2O + keratan sulfate I, degradation product 11 → galactose + keratan sulfate I, degradation product 12  (lysosome)
   Genes: CTSA and GALNS and GLB1 and NEU1
   MetaNetX MNXR99948

14. MAR07389, EC 3.1.6.14
   H2O + keratan sulfate I, degradation product 12 → H+ + keratan sulfate I, degradation product 13 + sulfate  (lysosome)
   Genes: GNS
   MetaNetX MNXR104212 Closed in the default model.

15. MAR07390, EC 3.2.1.52
   H2O + keratan sulfate I, degradation product 13 → keratan sulfate I, degradation product 14 + N-acetylglucosamine  (lysosome)
   Genes: HEXB or HEXD or HEXA
   MetaNetX MNXR101811 Closed in the default model.

16. MAR07392, EC 3.1.6.4, 3.2.1.18, 3.2.1.23, 3.4.16.5
   H2O + keratan sulfate I, degradation product 14 → galactose + keratan sulfate I, degradation product 15  (lysosome)
   Genes: CTSA and GALNS and GLB1 and NEU1
   MetaNetX MNXR99949

17. MAR07393, EC 3.1.6.14
   H2O + keratan sulfate I, degradation product 15 → H+ + keratan sulfate I, degradation product 16 + sulfate  (lysosome)
   Genes: GNS
   MetaNetX MNXR104213 Closed in the default model.

18. MAR07394, EC 3.2.1.52
   H2O + keratan sulfate I, degradation product 16 → keratan sulfate I, degradation product 17 + N-acetylglucosamine  (lysosome)
   Genes: HEXB or HEXD or HEXA
   MetaNetX MNXR101812 Closed in the default model.

19. MAR07396, EC 3.1.6.4, 3.2.1.18, 3.2.1.23, 3.4.16.5
   H2O + keratan sulfate I, degradation product 17 → galactose + keratan sulfate I, degradation product 18  (lysosome)
   Genes: CTSA and GALNS and GLB1 and NEU1
   MetaNetX MNXR99950

20. MAR07397, EC 3.1.6.14
   H2O + keratan sulfate I, degradation product 18 → H+ + keratan sulfate I, degradation product 19 + sulfate  (lysosome)
   Genes: GNS
   MetaNetX MNXR104214 Closed in the default model.

21. MAR07399, EC 3.2.1.52
   H2O + keratan sulfate I, degradation product 19 → keratan sulfate I, degradation product 20 + N-acetylglucosamine  (lysosome)
   Genes: HEXB or HEXD or HEXA
   MetaNetX MNXR101813 Closed in the default model.

22. MAR07400, EC 3.1.6.4, 3.2.1.18, 3.2.1.23, 3.4.16.5
   H2O + keratan sulfate I, degradation product 20 → galactose + keratan sulfate I, degradation product 21  (lysosome)
   Genes: CTSA and GALNS and GLB1 and NEU1
   MetaNetX MNXR99951

23. MAR07401, EC 3.1.6.14
   H2O + keratan sulfate I, degradation product 21 → H+ + keratan sulfate I, degradation product 22 + sulfate  (lysosome)
   Genes: GNS
   MetaNetX MNXR104215 Closed in the default model.

24. MAR07402, EC 3.2.1.52
   H2O + keratan sulfate I, degradation product 22 → keratan sulfate I, degradation product 23 + N-acetylglucosamine  (lysosome)
   Genes: HEXB or HEXD or HEXA
   MetaNetX MNXR101814 Closed in the default model.

25. MAR07404, EC 3.1.6.4, 3.2.1.18, 3.2.1.23, 3.4.16.5
   H2O + keratan sulfate I, degradation product 23 → galactose + keratan sulfate I, degradation product 24  (lysosome)
   Genes: CTSA and GALNS and GLB1 and NEU1
   MetaNetX MNXR99952

26. MAR07405, EC 3.1.6.14
   H2O + keratan sulfate I, degradation product 24 → H+ + keratan sulfate I, degradation product 25 + sulfate  (lysosome)
   Genes: GNS
   MetaNetX MNXR104216 Closed in the default model.

27. MAR07406, EC 3.2.1.52
   H2O + keratan sulfate I, degradation product 25 → keratan sulfate I, degradation product 26 + N-acetylglucosamine  (lysosome)
   Genes: HEXB or HEXD or HEXA
   MetaNetX MNXR101815 Closed in the default model.

28. MAR07408, EC 3.1.6.4, 3.2.1.18, 3.2.1.23, 3.4.16.5
   H2O + keratan sulfate I, degradation product 26 → galactose + keratan sulfate I, degradation product 27  (lysosome)
   Genes: CTSA and GALNS and GLB1 and NEU1
   MetaNetX MNXR99934

29. MAR07409, EC 3.1.6.14
   H2O + keratan sulfate I, degradation product 27 → H+ + keratan sulfate I, degradation product 28 + sulfate  (lysosome)
   Genes: GNS
   MetaNetX MNXR104217 Closed in the default model.

30. MAR07410, EC 3.2.1.52
   H2O + keratan sulfate I, degradation product 28 → keratan sulfate I, degradation product 29 + N-acetylglucosamine  (lysosome)
   Genes: HEXB or HEXD or HEXA
   MetaNetX MNXR101816 Closed in the default model.

31. MAR07412, EC 3.1.6.4, 3.2.1.18, 3.2.1.23, 3.4.16.5
   H2O + keratan sulfate I, degradation product 29 → galactose + keratan sulfate I, degradation product 30  (lysosome)
   Genes: CTSA and GALNS and GLB1 and NEU1
   MetaNetX MNXR99935

32. MAR07413, EC 3.1.6.14
   H2O + keratan sulfate I, degradation product 30 → H+ + keratan sulfate I, degradation product 31 + sulfate  (lysosome)
   Genes: GNS
   MetaNetX MNXR104218 Closed in the default model.

33. MAR07414, EC 3.2.1.52
   H2O + keratan sulfate I, degradation product 31 → keratan sulfate I, degradation product 32 + N-acetylglucosamine  (lysosome)
   Genes: HEXB or HEXD or HEXA
   MetaNetX MNXR101817 Closed in the default model.

34. MAR07416, EC 3.1.6.4, 3.2.1.18, 3.2.1.23, 3.4.16.5
   H2O + keratan sulfate I, degradation product 32 → galactose + keratan sulfate I, degradation product 33  (lysosome)
   Genes: CTSA and GALNS and GLB1 and NEU1
   MetaNetX MNXR99936

35. MAR07417, EC 3.1.6.14
   H2O + keratan sulfate I, degradation product 33 → H+ + keratan sulfate I, degradation product 34 + sulfate  (lysosome)
   Genes: GNS
   MetaNetX MNXR104220 Closed in the default model.

36. MAR07419, EC 3.2.1.52
   H2O + keratan sulfate I, degradation product 34 → keratan sulfate I, degradation product 35 + N-acetylglucosamine  (lysosome)
   Genes: HEXB or HEXD or HEXA
   MetaNetX MNXR101818 Closed in the default model.

37. MAR07420, EC 3.1.6.4, 3.2.1.18, 3.2.1.23, 3.4.16.5
   H2O + keratan sulfate I, degradation product 35 → galactose + keratan sulfate I, degradation product 36  (lysosome)
   Genes: CTSA and GALNS and GLB1 and NEU1
   MetaNetX MNXR99937

38. MAR07421, EC 3.1.6.14
   H2O + keratan sulfate I, degradation product 36 → H+ + keratan sulfate I, degradation product 37 + sulfate  (lysosome)
   Genes: GNS
   MetaNetX MNXR104221 Closed in the default model.

39. MAR07422, EC 3.2.1.52
   H2O + keratan sulfate I, degradation product 37 → keratan sulfate I, degradation product 38 + N-acetylglucosamine  (lysosome)
   Genes: HEXB or HEXD or HEXA
   MetaNetX MNXR101820 Closed in the default model.

40. MAR07424, EC 3.1.6.4, 3.2.1.18, 3.2.1.23, 3.4.16.5
   H2O + keratan sulfate I, degradation product 38 → galactose + keratan sulfate I, degradation product 39  (lysosome)
   Genes: CTSA and GALNS and GLB1 and NEU1
   MetaNetX MNXR99938

41. MAR07425, EC 3.2.1.52
   H2O + keratan sulfate I, degradation product 39 → keratan sulfate I, degradation product 40 + N-acetylglucosamine  (lysosome)
   Genes: HEXB or HEXD or HEXA
   MetaNetX MNXR101821

42. MAR07426, EC 3.1.6.4, 3.2.1.18, 3.2.1.23, 3.4.16.5
   H2O + keratan sulfate I, degradation product 40 → galactose + keratan sulfate I, degradation product 41  (lysosome)
   Genes: CTSA and GALNS and GLB1 and NEU1
   MetaNetX MNXR99939

43. MAR07427, EC 3.2.1.52
   H2O + keratan sulfate I, degradation product 41 → (alpha-D-mannosyl)2-beta-D-mannosyl-N-acetylglucosamine + N-acetylglucosamine  (lysosome)
   Genes: HEXB or HEXD or HEXA
   MetaNetX MNXR101822

44. MAR07423, EC 3.2.1.52
   2 H2O + keratan sulfate I, degradation product 36 → H+ + keratan sulfate I, degradation product 38 + N-acetylglucosamine + sulfate  (lysosome)
   Genes: HEXB or HEXD or HEXA
   MetaNetX MNXR101845

45. MAR07418, EC 3.2.1.52
   2 H2O + keratan sulfate I, degradation product 33 → H+ + keratan sulfate I, degradation product 35 + N-acetylglucosamine + sulfate  (lysosome)
   Genes: HEXB or HEXD or HEXA
   MetaNetX MNXR101844

46. MAR07415, EC 3.2.1.52
   2 H2O + keratan sulfate I, degradation product 30 → H+ + keratan sulfate I, degradation product 32 + N-acetylglucosamine + sulfate  (lysosome)
   Genes: HEXB or HEXD or HEXA
   MetaNetX MNXR101843

47. MAR07411, EC 3.2.1.52
   2 H2O + keratan sulfate I, degradation product 27 → H+ + keratan sulfate I, degradation product 29 + N-acetylglucosamine + sulfate  (lysosome)
   Genes: HEXB or HEXD or HEXA
   MetaNetX MNXR101842

48. MAR07407, EC 3.2.1.52
   2 H2O + keratan sulfate I, degradation product 24 → H+ + keratan sulfate I, degradation product 26 + N-acetylglucosamine + sulfate  (lysosome)
   Genes: HEXB or HEXD or HEXA
   MetaNetX MNXR101841

49. MAR07403, EC 3.2.1.52
   2 H2O + keratan sulfate I, degradation product 21 → H+ + keratan sulfate I, degradation product 23 + N-acetylglucosamine + sulfate  (lysosome)
   Genes: HEXB or HEXD or HEXA
   MetaNetX MNXR101840

50. MAR07398, EC 3.2.1.52
   2 H2O + keratan sulfate I, degradation product 18 → H+ + keratan sulfate I, degradation product 20 + N-acetylglucosamine + sulfate  (lysosome)
   Genes: HEXB or HEXD or HEXA
   MetaNetX MNXR101839

51. MAR07395, EC 3.2.1.52
   2 H2O + keratan sulfate I, degradation product 15 → H+ + keratan sulfate I, degradation product 17 + N-acetylglucosamine + sulfate  (lysosome)
   Genes: HEXB or HEXD or HEXA
   MetaNetX MNXR101838

52. MAR07391, EC 3.2.1.52
   2 H2O + keratan sulfate I, degradation product 12 → H+ + keratan sulfate I, degradation product 14 + N-acetylglucosamine + sulfate  (lysosome)
   Genes: HEXB or HEXD or HEXA
   MetaNetX MNXR101837

53. MAR07387, EC 3.2.1.52
   2 H2O + keratan sulfate I, degradation product 9 → H+ + keratan sulfate I, degradation product 11 + N-acetylglucosamine + sulfate  (lysosome)
   Genes: HEXB or HEXD or HEXA
   MetaNetX MNXR101836

54. MAR07382, EC 3.2.1.52
   3 H2O + keratan sulfate I, degradation product 6 → H+ + keratan sulfate I, degradation product 8 + 2 N-acetylglucosamine + sulfate  (lysosome)
   Genes: HEXB or HEXD or HEXA
   MetaNetX MNXR101857

55. MAR07455, EC 3.1.6.4, 3.2.1.18, 3.2.1.23, 3.4.16.5
   H2O + keratan sulfate II (core 2-linked) → keratan sulfate II (core 2-linked), degradation product 1 + N-acetylneuraminate  (lysosome)
   Genes: CTSA and GALNS and GLB1 and NEU1
   MetaNetX MNXR104387

56. MAR07456, EC 3.1.6.4, 3.2.1.18, 3.2.1.23, 3.4.16.5
   H2O + keratan sulfate II (core 2-linked), degradation product 1 → H+ + keratan sulfate II (core 2-linked), degradation product 2 + sulfate  (lysosome)
   Genes: CTSA and GALNS and GLB1 and NEU1
   MetaNetX MNXR104222

57. MAR07457, EC 3.1.6.4, 3.2.1.18, 3.2.1.23, 3.4.16.5
   2 H2O + keratan sulfate II (core 2-linked), degradation product 2 → 2 galactose + keratan sulfate II (core 2-linked), degradation product 3  (lysosome)
   Genes: CTSA and GALNS and GLB1 and NEU1
   MetaNetX MNXR99940

58. MAR07458, EC 3.1.6.14
   H2O + keratan sulfate II (core 2-linked), degradation product 3 → H+ + keratan sulfate II (core 2-linked), degradation product 4 + sulfate  (lysosome)
   Genes: GNS
   MetaNetX MNXR104223 Closed in the default model.

59. MAR07460, EC 3.2.1.52
   H2O + keratan sulfate II (core 2-linked), degradation product 4 → keratan sulfate II (core 2-linked), degradation product 5 + N-acetylglucosamine  (lysosome)
   Genes: HEXB or HEXD or HEXA
   MetaNetX MNXR101823 Closed in the default model.

60. MAR07461, EC 3.1.6.4, 3.2.1.18, 3.2.1.23, 3.4.16.5
   H2O + keratan sulfate II (core 2-linked), degradation product 5 → galactose + keratan sulfate II (core 2-linked), degradation product 6  (lysosome)
   Genes: CTSA and GALNS and GLB1 and NEU1
   MetaNetX MNXR99941

61. MAR07462, EC 3.2.1.52
   2 H2O + keratan sulfate II (core 2-linked), degradation product 6 → H+ + keratan sulfate II (core 2-linked), degradation product 8 + N-acetylglucosamine + sulfate  (lysosome)
   Genes: HEXB or HEXD or HEXA
   MetaNetX MNXR101848

62. MAR07465, EC 3.1.6.4, 3.2.1.18, 3.2.1.23, 3.4.16.5
   H2O + keratan sulfate II (core 2-linked), degradation product 8 → galactose + keratan sulfate II (core 2-linked), degradation product 9  (lysosome)
   Genes: CTSA and GALNS and GLB1 and NEU1
   MetaNetX MNXR99942

63. MAR07466, EC 3.2.1.52
   H2O + keratan sulfate II (core 2-linked), degradation product 9 → F1alpha + N-acetylglucosamine  (lysosome)
   Genes: HEXB or HEXD or HEXA
   MetaNetX MNXR101825

64. MAR07467, EC 3.1.6.4, 3.2.1.18, 3.2.1.23, 3.4.16.5
   F1alpha + H2O → core 6 + galactose  (lysosome)
   Genes: CTSA and GALNS and GLB1 and NEU1
   MetaNetX MNXR99943

65. MAR07468
   core 6 + H2O → N-acetylglucosamine + Tn-antigen  (lysosome)
   MetaNetX MNXR101903

66. MAR07469, EC 3.2.1.49
   H+ + Tn-antigen + UDP → [protein]-L-serine + UDP-N-acetyl-D-galactosamine  (lysosome)
   Genes: NAGA
   MetaNetX MNXR100001

67. N-Acetylgalactosaminidase, Alpha- (MAR01524), EC 3.2.1.49
   H+ + Tn-antigen + UDP → UDP-N-acetyl-D-galactosamine + Protein-Linked Serine Or Threonine Residue (O-Glycosylation Site)  (lysosome)
   Genes: NAGA
   Evidence: PMID 2174888, 2551294
   MetaNetX MNXR100001 Closed in the default model.

68. MAR07463, EC 3.1.6.14
   H2O + keratan sulfate II (core 2-linked), degradation product 6 → H+ + keratan sulfate II (core 2-linked), degradation product 7 + sulfate  (lysosome)
   Genes: GNS
   MetaNetX MNXR104224 Closed in the default model.

69. MAR07464, EC 3.2.1.52
   H2O + keratan sulfate II (core 2-linked), degradation product 7 → keratan sulfate II (core 2-linked), degradation product 8 + N-acetylglucosamine  (lysosome)
   Genes: HEXB or HEXD or HEXA
   MetaNetX MNXR101824 Closed in the default model.

70. MAR07459, EC 3.2.1.52
   2 H2O + keratan sulfate II (core 2-linked), degradation product 3 → H+ + keratan sulfate II (core 2-linked), degradation product 5 + N-acetylglucosamine + sulfate  (lysosome)
   Genes: HEXB or HEXD or HEXA
   MetaNetX MNXR101847

71. MAR07484, EC 3.1.6.4, 3.2.1.18, 3.2.1.23, 3.4.16.5
   H2O + keratan sulfate II (core 4-linked) → keratan sulfate II (core 4-linked), degradation product 1 + N-acetylneuraminate  (lysosome)
   Genes: CTSA and GALNS and GLB1 and NEU1
   MetaNetX MNXR104388

72. MAR07485, EC 3.1.6.4, 3.2.1.18, 3.2.1.23, 3.4.16.5
   H2O + keratan sulfate II (core 4-linked), degradation product 1 → H+ + keratan sulfate II (core 4-linked), degradation product 2 + sulfate  (lysosome)
   Genes: CTSA and GALNS and GLB1 and NEU1
   MetaNetX MNXR104225

73. MAR07486, EC 3.1.6.4, 3.2.1.18, 3.2.1.23, 3.4.16.5
   2 H2O + keratan sulfate II (core 4-linked), degradation product 2 → 2 galactose + keratan sulfate II (core 4-linked), degradation product 3  (lysosome)
   Genes: CTSA and GALNS and GLB1 and NEU1
   MetaNetX MNXR99945

74. MAR07487, EC 3.1.6.14
   H2O + keratan sulfate II (core 4-linked), degradation product 3 → H+ + keratan sulfate II (core 4-linked), degradation product 4 + sulfate  (lysosome)
   Genes: GNS
   MetaNetX MNXR104226 Closed in the default model.

75. MAR07489, EC 3.2.1.52
   2 H2O + keratan sulfate II (core 4-linked), degradation product 4 → keratan sulfate II (core 2-linked), degradation product 5 + 2 N-acetylglucosamine  (lysosome)
   Genes: HEXB or HEXD or HEXA
   MetaNetX MNXR101826 Closed in the default model.

76. MAR07488, EC 3.2.1.52
   3 H2O + keratan sulfate II (core 4-linked), degradation product 3 → H+ + keratan sulfate II (core 2-linked), degradation product 5 + 2 N-acetylglucosamine + sulfate  (lysosome)
   Genes: HEXB or HEXD or HEXA
   MetaNetX MNXR101849

Genes: FUCA2, FUCA1, AGA, ENGASE, CTSA, GALNS, GLB1, NEU1, GNS, HEXB, HEXD, HEXA, NAGA